Retinol metabolism in Lactobacillus amylovorus DSM 20531
Subsystem of Lactobacillus amylovorus DSM 20531 (Tjmoutinho/Lactobacillus), a genome-scale metabolic model of Lactobacillus amylovorus DSM 20531. It holds 4 reactions and 4 genes.
The model file names no subsystems; reactions are grouped by the subsystem or pathway that their identifiers have in BiGG, VMH, KEGG or MetaCyc, so a group may be only a fragment of its pathway.

1. Palmitoyl-CoA:retinol O-acyltransferase, EC 2.3.1.76
   Palmitoyl-CoA + Retinol <-> CoA + Retinol palmitate  (cytosol)
   Genes: 1423723_._12_._peg_._1867

2. Acyl-CoA:retinol O-acyltransferase, EC 2.3.1.76
   Retinol + Acyl-CoA <-> CoA + H+ + Retinyl ester  (cytosol)
   Genes: 1423723_._12_._peg_._1867

3. Retinol:NAD+ oxidoreductase, EC 1.1.1.1, 1.1.1.105
   NAD + Retinol <-> NADH + H+ + Retinal  (cytosol)
   Genes: 1423723_._12_._peg_._1618 or 1423723_._12_._peg_._2047 or 1423723_._12_._peg_._96

4. Palmitoyl-CoA:retinol O-acyltransferase, EC 2.3.1.76
   Palmitoyl-CoA + 11-cis-Retinol <-> CoA + 11-cis-Retinyl palmitate  (cytosol)
   Genes: 1423723_._12_._peg_._1867